Anthocyanin biosynthesis in Lentilactobacillus parabuchneri
Subsystem of Lactobacillus parabuchneri strain FAM23166 (Tjmoutinho/Lactobacillus), a genome-scale metabolic model of Lentilactobacillus parabuchneri. It holds 6 reactions and 1 gene.
The model file names no subsystems; reactions are grouped by the subsystem or pathway that their identifiers have in BiGG, VMH, KEGG or MetaCyc, so a group may be only a fragment of its pathway.

1. hydroxycinnamoyl-CoA:anthocyanidin 3,5-diglucoside 5-O-glucoside-6'''-O-hydroxycinnamoyltransferase, EC 2.3.1.153
   4-Coumaroyl-CoA + Pelargonin <=> CoA + Pelargonidin 3-O-beta-D-glucoside 5-O-(6-coumaroyl-beta-D-glucoside)  (cytosol)
   Genes: 152331_._23_._peg_._1745

2. hydroxycinnamoyl-CoA:anthocyanidin 3,5-diglucoside 5-O-glucoside-6'''-O-hydroxycinnamoyltransferase, EC 2.3.1.153
   Caffeoyl-CoA + Cyanin <=> CoA + Cyanidin 3-glucoside 5-caffeoylglucoside  (cytosol)
   Genes: 152331_._23_._peg_._1745

3. hydroxycinnamoyl-CoA:anthocyanidin 3,5-diglucoside 5-O-glucoside-6'''-O-hydroxycinnamoyltransferase, EC 2.3.1.153
   Caffeoyl-CoA + Delphin <=> CoA + Delphinidin 3-glucoside 5-caffoyl-glucoside  (cytosol)
   Genes: 152331_._23_._peg_._1745

4. hydroxycinnamoyl-CoA:anthocyanidin 3,5-diglucoside 5-O-glucoside-6'''-O-hydroxycinnamoyltransferase, EC 2.3.1.153
   4-Coumaroyl-CoA + Delphin <=> CoA + Delphinidin 3-O-beta-D-glucoside 5-O-(6-coumaroyl-beta-D-glucoside)  (cytosol)
   Genes: 152331_._23_._peg_._1745

5. hydroxycinnamoyl-CoA:anthocyanidin 3,5-diglucoside 5-O-glucoside-6'''-O-hydroxycinnamoyltransferase, EC 2.3.1.153
   Caffeoyl-CoA + Pelargonin <=> CoA + Pelargonidin 3-glucoside 5-caffeoylglucoside  (cytosol)
   Genes: 152331_._23_._peg_._1745

6. hydroxycinnamoyl-CoA:anthocyanidin 3,5-diglucoside 5-O-glucoside-6'''-O-hydroxycinnamoyltransferase, EC 2.3.1.153
   4-Coumaroyl-CoA + Cyanin <=> CoA + Cyanidin 3-O-beta-D-glucoside 5-O-(6-coumaroyl-beta-D-glucoside)  (cytosol)
   Genes: 152331_._23_._peg_._1745